One subsystem of Lactobacillus rhamnosus DSM 14870 (Tjmoutinho/Lactobacillus), a genome-scale metabolic model of Lacticaseibacillus rhamnosus: 8 reactions and 6 genes.
The model file names no subsystems; reactions are grouped by the subsystem or pathway that their identifiers have in BiGG, VMH, KEGG or MetaCyc, so a group may be only a fragment of its pathway.

1. Acetyl-L,L-diaminopimelate aminotransferase, EC 2.6.1.-
   2-Oxoglutarate + N-acetyl-LL-2,6-diaminopimelate ⇌ L-Glutamate + L-2-Acetamido-6-oxopimelate  (cytosol)
   Genes: 1380361_._3_._peg_._2574 or 1380361_._3_._peg_._915

2. Acetyl-CoA:L-2,3,4,5-tetrahydrodipicolinate N2-acetyltransferase, EC 2.3.1.89
   H2O + Acetyl-CoA + tetrahydrodipicolinate ⇌ CoA + L-2-Acetamido-6-oxopimelate  (cytosol)
   Genes: 1380361_._3_._peg_._1832

3. N6-Acetyl-LL-2,6-diaminoheptanedioate amidohydrolase, EC 3.5.1.47
   H2O + N-acetyl-LL-2,6-diaminopimelate ⇌ Acetate + LL-2,6-Diaminopimelate  (cytosol)
   Genes: 1380361_._3_._peg_._1831

4. LL-2,6-Diaminoheptanedioate 2-epimerase, EC 5.1.1.7
   LL-2,6-Diaminopimelate ⇌ meso-2,6-Diaminopimelate  (cytosol)
   Genes: 1380361_._3_._peg_._1835

5. meso-2,6-diaminoheptanedioate carboxy-lyase (L-lysine-forming), EC 4.1.1.20
   H+ + meso-2,6-Diaminopimelate ⇌ CO2 + L-Lysine  (cytosol)
   Genes: 1380361_._3_._peg_._1833

6. UDP-N-acetylmuramoyl-L-alanyl-D-glutamate:(L)-meso-2,6-diaminoheptanedioate gamma-ligase (ADP-forming), EC 6.3.2.13
   ATP + meso-2,6-Diaminopimelate + UDP-N-acetylmuramoyl-L-alanyl-D-glutamate → ADP + Phosphate + H+ + UDP-N-acetylmuramoyl-L-alanyl-D-gamma-glutamyl-meso-2-6-diaminopimelate  (cytosol)

7. UDP-N-acetylmuramoyl-L-alanyl-D-glutamyl-meso-2,6-diaminoheptanedioate:D-alanyl-D-alanine ligase(ADP-forming), EC 6.3.2.10, 6.3.2.15
   ATP + Ala-Ala + UDP-N-acetylmuramoyl-L-alanyl-D-gamma-glutamyl-meso-2-6-diaminopimelate → ADP + Phosphate + H+ + UDP-N-acetylmuramoyl-L-alanyl-D-glutamyl-6-carboxy-L-lysyl-D-alanyl- D-alanine  (cytosol)

8. rxn03012, EC 3.5.99.-
   L-2-Amino-6-oxopimelate → H2O + H+ + tetrahydrodipicolinate  (cytosol)

Subsystem: Lysine biosynthesis